Fructose and mannose metabolism in Chlamydia trachomatis K/SotonK1
Subsystem of Path2Models BMID000000142382, a genome-scale metabolic model of Chlamydia trachomatis K/SotonK1. It holds 6 reactions and 7 genes.
The model assigns no subsystems; reactions are grouped by the KEGG pathway of their KEGG reaction, so a group may be only a fragment of its pathway. Arrows are two-way because the pipeline did not curate directions.

1. ATP:D-fructose-6-phosphate 1-phosphotransferase (MNXR39694_i), EC 2.7.1.11
   H(+) + D-fructofuranose 1,6-bisphosphate(4-) + ADP <=> ATP + beta-D-fructofuranose 6-phosphate(2-)  (intracellular)
   Genes: SOTONK1_00210

2. diphosphate:D-fructose-6-phosphate 1-phosphotransferase (MNXR39690_i), EC 2.7.1.90
   H(+) + D-fructofuranose 1,6-bisphosphate(4-) + phosphate <=> diphosphate(3-) + beta-D-fructofuranose 6-phosphate(2-)  (intracellular)
   Genes: SOTONK1_00212 or SOTONK1_00210 or MetaCyc_GJU4_214_MONOMER or MetaCyc_GJU4_216_MONOMER

3. D-Fructose-1,6-bisphosphate 1-phosphohydrolase (MNXR39683_i), EC 3.1.3.11
   H2O + D-fructofuranose 1,6-bisphosphate(4-) <=> beta-D-fructofuranose 6-phosphate(2-) + phosphate  (intracellular)
   Genes: SOTONK1_00210

4. D-fructose-1,6-bisphosphate D-glyceraldehyde-3-phosphate-lyase (glycerone-phosphate-forming) (MNXR2184_i), EC 4.1.2.13
   D-fructofuranose 1,6-bisphosphate(4-) <=> D-glyceraldehyde 3-phosphate + glycerone phosphate  (intracellular)
   Genes: MetaCyc_GJU4_226_MONOMER

5. D-glyceraldehyde-3-phosphate aldose-ketose-isomerase (MNXR5115_i), EC 5.3.1.1
   glycerone phosphate <=> D-glyceraldehyde 3-phosphate  (intracellular)
   Genes: SOTONK1_00342 or MetaCyc_GJU4_346_MONOMER

6. D-Fructose 1-phosphate D-glyceraldehyde-3-phosphate-lyase (MNXR2185_i), EC 4.1.2.13
   D-glyceraldehyde + glycerone phosphate <=> D-fructofuranose 1-phosphate(2-)  (intracellular)
   Genes: MetaCyc_GJU4_226_MONOMER